Nitrogen metabolism in an organism or community that the file does not name
Subsystem of gapfilled (petemeng/metagenomics-best-practices), a genome-scale metabolic model of an organism or community that the file does not name. It holds 8 reactions and 4 genes.
The model file names no subsystems; reactions are grouped by the subsystem or pathway that their identifiers have in BiGG, VMH, KEGG or MetaCyc, so a group may be only a fragment of its pathway.

- Agmatine + H2O -> N-Carbamoylputrescine + Ammonium in the cytosol. Agmatine deaminase (EC 3.5.3.12), no gene assigned.
- N-Carbamoylputrescine + 2 H2O + H+ -> Bicarbonate + Ammonium + Putrescine in the cytosol. N-carbamoylputrescine amidohydrolase, encoded by SGB_008__k141_7536_1.
- H+ + Nitrous oxide + NADH -> H2O + Nitrogen + NAD+ in the cytosol. Nitrous oxide reductase (nadh) (EC 1.7.99.6), encoded by SGB_008__k141_32351_4.
- 2 Reduced ferredoxin + 2 H+ + Nitrate -> 2 Oxidized ferredoxin + H2O + Nitrite in the cytosol. Ferredoxin-nitrate reductase (EC 1.7.7.2), encoded by SGB_008__k141_32637_1.
- 2-Oxoglutarate + 2 Reduced ferredoxin + L-Glutamine + 2 H+ <-> 2 Oxidized ferredoxin + 2 L-Glutamate in the cytosol. L-glutamate ferredoxin oxidoreductase (EC 1.4.7.1), no gene assigned.
- 2 Ferrocytochrome C [cytosol] + 4 H+ [cytosol] + Nitrate [cytosol] -> 2 Ferricytochrome c [cytosol] + H2O [cytosol] + 2 H+ [periplasm] + Nitrite [cytosol]. Nitrate reductase (Cytochrome c) periplasmic, no gene assigned.
- 2 H+ [periplasm] + Nitrite [periplasm] + 3 Ubiquinol-8 [cytosol] -> 2 H2O [periplasm] + Ammonium [periplasm] + 3 Ubiquinone-8 [cytosol]. Nitrite Reductase (Ubiquinole-8, periplasm), encoded by SGB_008__k141_57171_2.
- 2 H+ [periplasm] + 3 Menaquinol 8 [cytosol] + Nitrite [periplasm] -> 2 H2O [periplasm] + 3 Menaquinone 8 [cytosol] + Ammonium [periplasm]. Nitrite Reductase (Menaquinole-8, periplasm), encoded by SGB_008__k141_57171_2.

Genes: SGB_008__k141_7536_1, SGB_008__k141_32351_4, SGB_008__k141_32637_1, SGB_008__k141_57171_2